Phosphatidylcholine Biosynthesis PC(22:0/14:1(9Z)) (SMP0166612, PW168281)

Organism: Rattus norvegicus
Category: Metabolite Pathway / Metabolic
Propagated by homology from PW015667

Reactions among these elements
1. Ethanolamine + Adenosine triphosphate => O-Phosphoethanolamine + Adenosine diphosphate + Hydrogen Ion; catalyst: Choline/ethanolamine kinase (Chka)
2. Cytidine triphosphate + O-Phosphoethanolamine => Pyrophosphate + CDP-ethanolamine; catalyst: Ethanolamine-phosphate cytidylyltransferase (Pcyt2)
3. CDP-ethanolamine + DG(22:0/14:1(9Z)/0:0) => Cytidine monophosphate + PE(22:0/14:1(9Z)); catalyst: Choline/ethanolaminephosphotransferase
4. S-Adenosylmethionine + PE(22:0/14:1(9Z)) => S-Adenosylhomocysteine + PE-NMe(22:0/14:1(9Z)); catalyst: Phosphatidylethanolamine N-methyltransferase
5. PE-NMe(22:0/14:1(9Z)) + S-Adenosylmethionine => PE-NMe2(22:0/14:1(9Z)) + S-Adenosylhomocysteine; catalyst: Phosphatidylethanolamine N-methyltransferase
6. S-Adenosylmethionine + PE-NMe2(22:0/14:1(9Z)) => S-Adenosylhomocysteine + PC(22:0/14:1(9Z)); catalyst: Phosphatidylethanolamine N-methyltransferase
7. Choline + Adenosine triphosphate => Phosphorylcholine + Adenosine diphosphate; catalyst: Choline/ethanolamine kinase (Chka)
8. Phosphorylcholine + Cytidine triphosphate + Hydrogen Ion => CDP-Choline + Pyrophosphate; catalyst: Choline-phosphate cytidylyltransferase (Pcyt1a)
9. CDP-Choline + DG(22:0/14:1(9Z)/0:0) => Cytidine monophosphate + Hydrogen Ion + PC(22:0/14:1(9Z)); catalyst: Choline/ethanolaminephosphotransferase
10. Phosphorylcholine => CDP-Choline; catalyst: Choline-phosphate cytidylyltransferase A (Pcyt2)
11. PS(22:0/14:1(9Z)) => PE(22:0/14:1(9Z)) + Carbon dioxide; catalyst: Phosphatidylserine decarboxylase

Proteins
Ethanolamine-phosphate cytidylyltransferase (Pcyt2, Q6AZ30); Ethanolamine-phosphate cytidylyltransferase (Pcyt2, O88637); Phosphatidylethanolamine N-methyltransferase (Pemt, Q08388); Phosphatidylethanolamine N-methyltransferase (Pemt, Q5BK89); Choline-phosphate cytidylyltransferase; Choline/ethanolamine kinase; Choline/EthanolaminePhosphoTransferase

Genes in the diagram
Pcyt1b, Etnk2, Selenoi, Pisd

Metabolites
Adenosine diphosphate; Adenosine triphosphate; Carbon dioxide; CDP-Choline; CDP-ethanolamine; Choline; Cytidine monophosphate; Cytidine triphosphate; DG(22:0/14:1(9Z)/0:0); Ethanolamine; Hydrogen Ion; O-Phosphoethanolamine; PC(22:0/14:1(9Z)); PE(22:0/14:1(9Z)); PE-NMe(22:0/14:1(9Z)); PE-NMe2(22:0/14:1(9Z)); Phosphorylcholine; PS(22:0/14:1(9Z)); Pyrophosphate; S-Adenosylhomocysteine; S-Adenosylmethionine

Summary
Phosphatidylcholines (PC) are a class of phospholipids that incorporate a phosphocholine headgroup into a diacylglycerol backbone. They are the most abundant phospholipid in eukaryotic cell membranes and has both structural and signalling roles. In eukaryotes, there exist two phosphatidylcholine biosynthesis pathways: the Kennedy pathway and the methylation pathway. The Kennedy pathway begins with the direct phosphorylation of free choline into phosphocholine followed by conversion into CDP-choline and subsequently phosphatidylcholine. It is the major synthesis route in animals. The methylation pathway involves the 3 successive methylations of phosphatidylethanolamine to form phosphatidylcholine. The first reaction of the Kennedy pathway involves the cytosol-localized enzyme choline/ethanolamine kinase catalyzing the conversion of choline into phosphocholine. Second, choline-phosphate cytidylyltransferase, localized to the endoplasmic reticulum membrane, catalyzes the conversion of phosphocholine to CDP-choline. Last, choline/ethanolaminephosphotransferase catalyzes phosphatidylcholine biosynthesis from CDP-choline. It requires either magnesium or manganese ions as cofactors. A parallel Kennedy pathway forms phosphatidylethanolamine from ethanolamine - the only difference being a different enzyme, ethanolamine-phosphate cytidylyltransferase, catalyzing the second step. Phosphatidylethanolamine is also synthesized from phosphatidylserine in the mitochondrial membrane by phosphatidylserine decarboxylase. Phosphatidylethanolamine funnels into the methylation pathway in which phosphatidylethanolamine N-methyltransferase (PEMT) then catalyzes three sequential N-methylation steps to convert phosphatidylethanolamine to phosphatidylcholine. PEMT uses S-adenosyl-L-methionine as a methyl donor.

References
PMID 10493918, PMID 15489334, PMID 22673903, PMID 15057822, PMID 15632090